Starch and sucrose metabolism in an organism or community that the file does not name
Subsystem of 1496.2021.PATRIC.KEGGprot.bhi (csbl/cdifficile_diet_interactions), a genome-scale metabolic model of an organism or community that the file does not name. It holds 16 reactions and 37 genes.
The model file names no subsystems; reactions are grouped by the subsystem or pathway that their identifiers have in BiGG, VMH, KEGG or MetaCyc, so a group may be only a fragment of its pathway.
Gene identifiers with a prefix, such as noa:BKM31_32915, appear to be sequence matches in KEGG and can belong to other species.

1. D-Glucoside glucohydrolase (rxn06403_c), EC 3.2.1.21
   D-Glucoside + H2O ⇌ ROH + D-Glucose  (cytosol)
   Genes: noa:BKM31_32915 or now:GBF35_11770

2. Cellobiose Glucohydrolase (rxn33580_c), EC 3.2.1.21
   CELB + H2O ⇌ 2 beta-D-Glucose  (cytosol)
   Genes: noa:BKM31_32915 or now:GBF35_11770

3. R06088 (rxn28256_c), EC 3.2.1.20, 3.2.1.26, 3.2.1.48
   H2O + Sucrose ⇌ ALPHA-D-GLUCOSE + FRUCTOSE  (cytosol)
   Genes: bif:N288_07385 or bcoh:BC6307_05690 or cdf:CD630_04680

4. Maltose:phosphate 1-beta-D-glucosyltransferase (rxn15222_c), EC 2.4.1.8
   beta-D-Glucose 1-phosphate + ALPHA-D-GLUCOSE → Maltose + Phosphate  (cytosol)
   Genes: cdf:CD630_21880

5. Protein-N(pai)-phosphohistidine:sugar N(pai)-phosphotransferase (rxn15449_c), EC 2.7.1.69
   Maltose + Protein N-pros-phosphohistidine ⇌ maltose-6-phosphate + Protein histidine  (cytosol)
   Genes: cdf:CD630_13360 or cdf:CD630_25120 or cdf:CD630_31030 or cdf:CD630_30300 or cdf:CD630_25100 or pdc:CDIF630_02920 or cdf:CD630_30270 or cdf:CD630_30610 or pdc:CDIF630_03341

6. Maltose-6'-phosphate 6-phosphoglucohydrolase (rxn15075_c), EC 3.2.1.122
   maltose-6-phosphate + H2O ⇌ ALPHA-D-GLUCOSE + 6-O-phosphonato-alpha-D-glucopyranose  (cytosol)
   Genes: cdf:CD630_25090 or elp:P12B_c3817 or cdf:CD630_30600 or pdc:CDIF630_01494 or cdf:CD630_08640

7. Alpha,Alpha-Trehalose-6-Phosphate Phosphoglucohydrolase (rxn15073_c), EC 3.2.1.122
   H2O + Trehalose 6-phosphate ⇌ ALPHA-D-GLUCOSE + 6-O-phosphonato-alpha-D-glucopyranose  (cytosol)
   Genes: cdf:CD630_25090 or elp:P12B_c3817 or cdf:CD630_30910 or cdf:CD630_30600 or pdc:CDIF630_01494 or cdf:CD630_08640

8. maltose glucohydrolase (rxn32595_c), EC 3.2.1.20
   H2O + Maltose ⇌ 2 ALPHA-D-GLUCOSE  (cytosol)
   Genes: bif:N288_07385 or cdf:CD630_04680

9. Alpha,Alpha-Trehalose:Orthophosphate Beta-D-Glucosyltransferase (rxn15360_c), EC 2.4.1.64
   beta-D-Glucose 1-phosphate + ALPHA-D-GLUCOSE → Phosphate + TRHL  (cytosol)
   Genes: cdf:CD630_31290

10. rxn11965 (rxn11965_c), EC 2.7.1.69
   TRHL + Protein N-pros-phosphohistidine ⇌ Trehalose 6-phosphate + Protein histidine  (cytosol)
   Genes: cpas:Clopa_0496 or cdf:CD630_25120 or cdf:CD630_31030 or pdc:CDIF630_02920 or cdf:CD630_30270 or pdc:CDIF630_03341

11. R06212 (rxn15604_c), EC 2.7.1.69
   Sucrose + Protein N-pros-phosphohistidine ⇌ 6-Phosphosucrose + Protein histidine  (cytosol)
   Genes: rum:CK1_30570 or cdf:CD630_04690 or lack:FLP15_11705 or arf:AR1Y2_1023 or ssq:SSUD9_1825 or wjo:FOL01_1160

12. Beta-Fructofuranosidase (rxn30018_c), EC 3.2.1.26
   H2O + 6-Phosphosucrose ⇌ D-glucose-6-phosphate + D-Fructose  (cytosol)
   Genes: bcoh:BC6307_05690

13. Hexokinase (rxn38344_c), EC 2.7.1.1, 2.7.1.4
   FRUCTOSE + ATP ⇌ ADP + H+ + 6-O-phosphonato-beta-D-fructofuranose  (cytosol)
   Genes: cdf:CD630_18060

14. beta-D-Glucose 1-phosphate 1,6-phosphomutase (rxn01967_c), EC 5.4.2.6
   beta-D-Glucose 1-phosphate ⇌ beta-D-Glucose 6-phosphate  (cytosol)
   Genes: cdf:CD630_21890 or cbe:Cbei_1772 or cdf:CD630_31280

15. 1,4-alpha-D-Glucan:orthophosphate alpha-D-glucosyltransferase (rxn31426_c), EC 2.4.1.1
   Amylose + Glucose-1-phosphate ⇌ Starch + Phosphate  (cytosol)
   Genes: theu:HPC62_18380 or pdc:CDIF630_01005

16. Adenosine Diphosphate Glucose Pyrophosphorylase (rxn19776_c), EC 2.7.7.27
   ATP + Glucose-1-phosphate → ADPglucose + PPi  (cytosol)
   Genes: cdf:CD630_08830 or cdf:CD630_08820